2702.442 (emmamglass/bacterialvaginosis_interactions): Alanine, aspartate and glutamate metabolism
Organism: Gardnerella vaginalis
9 reactions and 13 genes.
The model file names no subsystems; reactions are grouped by the subsystem or pathway that their identifiers have in BiGG, VMH, KEGG or MetaCyc, so a group may be only a fragment of its pathway.
Identifiers like gvg:HMPREF0421_20588 are KEGG genes, often of other species, which seem to stand in for this genome's matching genes.

reaction | equation | compartment | EC | gene rule | PMID
ARGSS | L-Aspartate + Citrulline + ATP -> L-Argininosuccinate + PPi + AMP + 2 H+ | cytosol | 6.3.4.5 | gvg:HMPREF0421_20588 | -
2-(Nomega-L-arginino)succinate arginine-lyase (fumarate-forming) | L-Argininosuccinate <-> L-Arginine + Fumarate | cytosol | 4.3.2.1 | gvh:HMPREF9231_0962 | -
GOGAT | NADP + 2 L-Glutamate <-> L-Glutamine + NADPH + 2-Oxoglutarate + H+ | cytosol | 1.4.1.13 | dps:DP0632 or pho:PH0876 | -
Glutamate Dehydrogenase 2 | H2O + NADP + L-Glutamate <-> NADPH + NH3 + 2-Oxoglutarate + H+ | cytosol | 1.4.1.3, 1.4.1.4 | dps:DP0632 or pho:PH0876 | -
ALT | 2-Oxoglutarate + L-Alanine <-> Pyruvate + L-Glutamate | cytosol | 2.6.1.2 | gvh:HMPREF9231_0108 or gvg:HMPREF0421_20798 | -
Glutamate-Ammonia Ligase | ATP + NH3 + L-Glutamate -> ADP + Phosphate + L-Glutamine + H+ | cytosol | 6.3.1.2 | gvg:HMPREF0421_20432 or gvg:HMPREF0421_20521 | -
GLUN | H2O + L-Glutamine -> NH3 + L-Glutamate | cytosol | 3.5.1.2, 3.5.1.38, 6.3.5.4 | gvh:HMPREF9231_0806 or haxi:HAALTHF_04080n or gvg:HMPREF0421_20757 | -
Glucosamine--Fructose-6-Phosphate Aminotransferase (Isomerizing) | L-Glutamine + D-fructose-6-phosphate <-> L-Glutamate + D-Glucosamine phosphate | cytosol | 2.6.1.16 | gvg:HMPREF0421_20924 | -
2-oxoglutarate-glutamate aminotransferase | 2-Oxoglutarate + L-Aspartate <-> Oxaloacetate + L-Glutamate | cytosol | 2.6.1.1 | gvh:HMPREF9231_1230 | -

Genes: dps:DP0632, pho:PH0876, gvg:HMPREF0421_20432, gvg:HMPREF0421_20521, gvh:HMPREF9231_0806, haxi:HAALTHF_04080n, gvg:HMPREF0421_20757, gvg:HMPREF0421_20924, gvh:HMPREF9231_0108, gvg:HMPREF0421_20798, gvg:HMPREF0421_20588, gvh:HMPREF9231_0962, gvh:HMPREF9231_1230